Metabolic pathways - Acinetobacter venetianus (part 1 of 6)
KEGG pathway avz01100
Organism: Acinetobacter venetianus (Prokaryotes > Bacteria > other Gammaproteobacteria > Acinetobacter)
The steps and any description are KEGG's general ones. This genome's genes are matched to them by orthology.
Only part of this genome's gene assignments is listed here.
Class: Pathway map

Fatty acid biosynthesis, elongation (module M00083, complete in this genome):
1. Acetyl-[acyl-carrier protein] + Malonyl-[acyl-carrier protein] <=> Acetoacetyl-[acp]. Reaction R04355.
2. Acetoacetyl-[acp] <=> (3R)-3-Hydroxybutanoyl-[acyl-carrier protein]. (3R)-3-Hydroxybutanoyl-[acyl-carrier protein] + NADP+ <=> Acetoacetyl-[acp] + NADPH + H+ (R04533, EC 1.1.1.100). Catalysed by 3-oxoacyl-[acyl-carrier protein] reductase: HWI77_06480, fabG (HWI77_12945).
3. (3R)-3-Hydroxybutanoyl-[acyl-carrier protein] <=> But-2-enoyl-[acyl-carrier protein]. (3R)-3-Hydroxybutanoyl-[acyl-carrier protein] <=> But-2-enoyl-[acyl-carrier protein] + H2O (R04428, EC 4.2.1.59). Catalysed by 3-hydroxyacyl-[acyl-carrier-protein] dehydratase: fabZ (HWI77_07625).
4. But-2-enoyl-[acyl-carrier protein] <=> Butyryl-[acp]. Butyryl-[acp] + NAD+ <=> But-2-enoyl-[acyl-carrier protein] + NADH + H+ (R04429, EC 1.3.1.9). Catalysed by enoyl-[acyl-carrier protein] reductase I: HWI77_14305. Alternatively: Butyryl-[acp] + NADP+ <=> But-2-enoyl-[acyl-carrier protein] + NADPH + H+ (R04430, EC 1.3.1.10). Catalysed by enoyl-[acyl-carrier protein] reductase I: HWI77_14305.
5. Butyryl-[acp] + Malonyl-[acyl-carrier protein] <=> 3-Oxohexanoyl-[acp]. Reaction R04952.
6. 3-Oxohexanoyl-[acp] <=> (3R)-3-Hydroxyhexanoyl-[acyl-carrier protein]. (3R)-3-Hydroxyhexanoyl-[acyl-carrier protein] + NADP+ <=> 3-Oxohexanoyl-[acp] + NADPH + H+ (R04953, EC 1.1.1.100). Catalysed by 3-oxoacyl-[acyl-carrier protein] reductase: HWI77_06480, fabG.
7. (3R)-3-Hydroxyhexanoyl-[acyl-carrier protein] <=> trans-Hex-2-enoyl-[acp]. (3R)-3-Hydroxyhexanoyl-[acyl-carrier protein] <=> trans-Hex-2-enoyl-[acp] + H2O (R04954, EC 4.2.1.59). Catalysed by 3-hydroxyacyl-[acyl-carrier-protein] dehydratase: fabZ.
8. trans-Hex-2-enoyl-[acp] <=> Hexanoyl-[acp]. Hexanoyl-[acp] + NAD+ <=> trans-Hex-2-enoyl-[acp] + NADH + H+ (R04955, EC 1.3.1.9). Catalysed by enoyl-[acyl-carrier protein] reductase I: HWI77_14305. Alternatively: Hexanoyl-[acp] + NADP+ <=> trans-Hex-2-enoyl-[acp] + NADPH + H+ (R04956, EC 1.3.1.10). Catalysed by enoyl-[acyl-carrier protein] reductase I: HWI77_14305.
9. Hexanoyl-[acp] + Malonyl-[acyl-carrier protein] <=> 3-Oxooctanoyl-[acp]. Reaction R04957.
10. 3-Oxooctanoyl-[acp] <=> (3R)-3-Hydroxyoctanoyl-[acyl-carrier protein]. (3R)-3-Hydroxyoctanoyl-[acyl-carrier protein] + NADP+ <=> 3-Oxooctanoyl-[acp] + NADPH + H+ (R04536, EC 1.1.1.100). Catalysed by 3-oxoacyl-[acyl-carrier protein] reductase: HWI77_06480, fabG.
11. (3R)-3-Hydroxyoctanoyl-[acyl-carrier protein] <=> trans-Oct-2-enoyl-[acp]. (3R)-3-Hydroxyoctanoyl-[acyl-carrier protein] <=> trans-Oct-2-enoyl-[acp] + H2O (R04537, EC 4.2.1.59). Catalysed by 3-hydroxyacyl-[acyl-carrier-protein] dehydratase: fabZ.
12. trans-Oct-2-enoyl-[acp] <=> Octanoyl-[acp]. Octanoyl-[acp] + NAD+ <=> trans-Oct-2-enoyl-[acp] + NADH + H+ (R04958, EC 1.3.1.9). Catalysed by enoyl-[acyl-carrier protein] reductase I: HWI77_14305. Alternatively: Octanoyl-[acp] + NADP+ <=> trans-Oct-2-enoyl-[acp] + NADPH + H+ (R04959, EC 1.3.1.10). Catalysed by enoyl-[acyl-carrier protein] reductase I: HWI77_14305.
13. Octanoyl-[acp] + Malonyl-[acyl-carrier protein] <=> 3-Oxodecanoyl-[acp]. Reaction R04960.
14. 3-Oxodecanoyl-[acp] <=> (3R)-3-Hydroxydecanoyl-[acyl-carrier protein]. (3R)-3-Hydroxydecanoyl-[acyl-carrier protein] + NADP+ <=> 3-Oxodecanoyl-[acp] + NADPH (R04534, EC 1.1.1.100). Catalysed by 3-oxoacyl-[acyl-carrier protein] reductase: HWI77_06480, fabG.
15. (3R)-3-Hydroxydecanoyl-[acyl-carrier protein] <=> trans-Dec-2-enoyl-[acp]. (3R)-3-Hydroxydecanoyl-[acyl-carrier protein] <=> trans-Dec-2-enoyl-[acp] + H2O (R04535, EC 4.2.1.59). Catalysed by 3-hydroxyacyl-[acyl-carrier-protein] dehydratase: fabZ.
16. trans-Dec-2-enoyl-[acp] <=> Decanoyl-[acp]. Decanoyl-[acp] + NAD+ <=> trans-Dec-2-enoyl-[acp] + NADH + H+ (R04961, EC 1.3.1.9). Catalysed by enoyl-[acyl-carrier protein] reductase I: HWI77_14305. Alternatively: Decanoyl-[acp] + NADP+ <=> trans-Dec-2-enoyl-[acp] + NADPH + H+ (R04962, EC 1.3.1.10). Catalysed by enoyl-[acyl-carrier protein] reductase I: HWI77_14305.
17. Decanoyl-[acp] + Malonyl-[acyl-carrier protein] <=> 3-Oxododecanoyl-[acp]. Reaction R04963.
18. 3-Oxododecanoyl-[acp] <=> (3R)-3-Hydroxydodecanoyl-[acyl-carrier protein]. (3R)-3-Hydroxydodecanoyl-[acyl-carrier protein] + NADP+ <=> 3-Oxododecanoyl-[acp] + NADPH + H+ (R04964, EC 1.1.1.100). Catalysed by 3-oxoacyl-[acyl-carrier protein] reductase: HWI77_06480, fabG.
19. (3R)-3-Hydroxydodecanoyl-[acyl-carrier protein] <=> trans-Dodec-2-enoyl-[acp]. (3R)-3-Hydroxydodecanoyl-[acyl-carrier protein] <=> trans-Dodec-2-enoyl-[acp] + H2O (R04965, EC 4.2.1.59). Catalysed by 3-hydroxyacyl-[acyl-carrier-protein] dehydratase: fabZ.
20. trans-Dodec-2-enoyl-[acp] <=> Dodecanoyl-[acyl-carrier protein]. Dodecanoyl-[acyl-carrier protein] + NAD+ <=> trans-Dodec-2-enoyl-[acp] + NADH + H+ (R04724, EC 1.3.1.9). Catalysed by enoyl-[acyl-carrier protein] reductase I: HWI77_14305. Alternatively: Dodecanoyl-[acyl-carrier protein] + NADP+ <=> trans-Dodec-2-enoyl-[acp] + NADPH + H+ (R04725, EC 1.3.1.10). Catalysed by enoyl-[acyl-carrier protein] reductase I: HWI77_14305.
21. Dodecanoyl-[acyl-carrier protein] + Malonyl-[acyl-carrier protein] <=> 3-Oxotetradecanoyl-[acp]. Reaction R04726.
22. 3-Oxotetradecanoyl-[acp] <=> (3R)-3-Hydroxytetradecanoyl-[acyl-carrier protein]. (3R)-3-Hydroxytetradecanoyl-[acyl-carrier protein] + NADP+ <=> 3-Oxotetradecanoyl-[acp] + NADPH + H+ (R04566, EC 1.1.1.100). Catalysed by 3-oxoacyl-[acyl-carrier protein] reductase: HWI77_06480, fabG.
23. (3R)-3-Hydroxytetradecanoyl-[acyl-carrier protein] <=> trans-Tetradec-2-enoyl-[acp]. (3R)-3-Hydroxytetradecanoyl-[acyl-carrier protein] <=> trans-Tetradec-2-enoyl-[acp] + H2O (R04568, EC 4.2.1.59). Catalysed by 3-hydroxyacyl-[acyl-carrier-protein] dehydratase: fabZ.
24. trans-Tetradec-2-enoyl-[acp] <=> Tetradecanoyl-[acp]. Tetradecanoyl-[acp] + NAD+ <=> trans-Tetradec-2-enoyl-[acp] + NADH + H+ (R04966, EC 1.3.1.9). Catalysed by enoyl-[acyl-carrier protein] reductase I: HWI77_14305. Alternatively: Tetradecanoyl-[acp] + NADP+ <=> trans-Tetradec-2-enoyl-[acp] + NADPH + H+ (R04967, EC 1.3.1.10). Catalysed by enoyl-[acyl-carrier protein] reductase I: HWI77_14305.
25. Tetradecanoyl-[acp] + Malonyl-[acyl-carrier protein] <=> 3-Oxohexadecanoyl-[acp]. Reaction R04968.
26. 3-Oxohexadecanoyl-[acp] <=> (3R)-3-Hydroxypalmitoyl-[acyl-carrier protein]. (3R)-3-Hydroxypalmitoyl-[acyl-carrier protein] + NADP+ <=> 3-Oxohexadecanoyl-[acp] + NADPH + H+ (R04543, EC 1.1.1.100). Catalysed by 3-oxoacyl-[acyl-carrier protein] reductase: HWI77_06480, fabG.
27. (3R)-3-Hydroxypalmitoyl-[acyl-carrier protein] <=> trans-Hexadec-2-enoyl-[acp]. (3R)-3-Hydroxypalmitoyl-[acyl-carrier protein] <=> trans-Hexadec-2-enoyl-[acp] + H2O (R04544, EC 4.2.1.59). Catalysed by 3-hydroxyacyl-[acyl-carrier-protein] dehydratase: fabZ.
28. trans-Hexadec-2-enoyl-[acp] <=> Hexadecanoyl-[acp]. Hexadecanoyl-[acp] + NAD+ <=> trans-Hexadec-2-enoyl-[acp] + NADH + H+ (R04969, EC 1.3.1.9). Catalysed by enoyl-[acyl-carrier protein] reductase I: HWI77_14305. Alternatively: Hexadecanoyl-[acp] + NADP+ <=> trans-Hexadec-2-enoyl-[acp] + NADPH + H+ (R04970, EC 1.3.1.10). Catalysed by enoyl-[acyl-carrier protein] reductase I: HWI77_14305.

beta-Oxidation (module M00087, complete in this genome):
1. Palmitoyl-CoA <=> trans-Hexadec-2-enoyl-CoA. Palmitoyl-CoA + FAD <=> trans-Hexadec-2-enoyl-CoA + FADH2 (R01279, EC 1.3.8.7). Catalysed by acyl-CoA dehydrogenase: HWI77_16905.
2. trans-Hexadec-2-enoyl-CoA <=> (S)-3-Hydroxyhexadecanoyl-CoA. (S)-3-Hydroxyhexadecanoyl-CoA <=> trans-Hexadec-2-enoyl-CoA + H2O (R04738, EC 4.2.1.17). Catalysed by 3-hydroxyacyl-CoA dehydrogenase / enoyl-CoA hydratase / 3-hydroxybutyryl-CoA epimerase: HWI77_03150; 3-hydroxyacyl-CoA dehydrogenase / enoyl-CoA hydratase / 3-hydroxybutyryl-CoA epimerase / enoyl-CoA isomerase: fadB (HWI77_15405).
3. (S)-3-Hydroxyhexadecanoyl-CoA <=> 3-Oxopalmitoyl-CoA. (S)-3-Hydroxyhexadecanoyl-CoA + NAD+ <=> 3-Oxopalmitoyl-CoA + NADH + H+ (R04737, EC 1.1.1.35). Catalysed by 3-hydroxyacyl-CoA dehydrogenase / enoyl-CoA hydratase / 3-hydroxybutyryl-CoA epimerase: HWI77_03150; 3-hydroxyacyl-CoA dehydrogenase / enoyl-CoA hydratase / 3-hydroxybutyryl-CoA epimerase / enoyl-CoA isomerase: fadB.
4. 3-Oxopalmitoyl-CoA <=> Tetradecanoyl-CoA + Acetyl-CoA. Tetradecanoyl-CoA + Acetyl-CoA <=> CoA + 3-Oxopalmitoyl-CoA (R03991, EC 2.3.1.16). Catalysed by acetyl-CoA acyltransferase: fadA (HWI77_15410).
5. Tetradecanoyl-CoA <=> trans-Tetradec-2-enoyl-CoA. Tetradecanoyl-CoA + FAD <=> trans-Tetradec-2-enoyl-CoA + FADH2 (R03990, EC 1.3.8.7). Catalysed by acyl-CoA dehydrogenase: HWI77_16905.
6. trans-Tetradec-2-enoyl-CoA <=> (S)-3-Hydroxytetradecanoyl-CoA. (S)-3-Hydroxytetradecanoyl-CoA <=> trans-Tetradec-2-enoyl-CoA + H2O (R04740, EC 4.2.1.17). Catalysed by 3-hydroxyacyl-CoA dehydrogenase / enoyl-CoA hydratase / 3-hydroxybutyryl-CoA epimerase: HWI77_03150; 3-hydroxyacyl-CoA dehydrogenase / enoyl-CoA hydratase / 3-hydroxybutyryl-CoA epimerase / enoyl-CoA isomerase: fadB.
7. (S)-3-Hydroxytetradecanoyl-CoA <=> 3-Oxotetradecanoyl-CoA. (S)-3-Hydroxytetradecanoyl-CoA + NAD+ <=> 3-Oxotetradecanoyl-CoA + NADH (R04739, EC 1.1.1.35). Catalysed by 3-hydroxyacyl-CoA dehydrogenase / enoyl-CoA hydratase / 3-hydroxybutyryl-CoA epimerase: HWI77_03150; 3-hydroxyacyl-CoA dehydrogenase / enoyl-CoA hydratase / 3-hydroxybutyryl-CoA epimerase / enoyl-CoA isomerase: fadB.
8. 3-Oxotetradecanoyl-CoA <=> Lauroyl-CoA + Acetyl-CoA. Lauroyl-CoA + Acetyl-CoA <=> CoA + 3-Oxotetradecanoyl-CoA (R03858, EC 2.3.1.16). Catalysed by acetyl-CoA acyltransferase: fadA.
9. Lauroyl-CoA <=> 2-trans-Dodecenoyl-CoA. Lauroyl-CoA + FAD <=> 2-trans-Dodecenoyl-CoA + FADH2 (R03857, EC 1.3.8.7). Catalysed by acyl-CoA dehydrogenase: HWI77_16905.
10. 2-trans-Dodecenoyl-CoA <=> (S)-3-Hydroxydodecanoyl-CoA. (S)-3-Hydroxydodecanoyl-CoA <=> 2-trans-Dodecenoyl-CoA + H2O (R04170, EC 4.2.1.17). Catalysed by 3-hydroxyacyl-CoA dehydrogenase / enoyl-CoA hydratase / 3-hydroxybutyryl-CoA epimerase: HWI77_03150; 3-hydroxyacyl-CoA dehydrogenase / enoyl-CoA hydratase / 3-hydroxybutyryl-CoA epimerase / enoyl-CoA isomerase: fadB.
11. (S)-3-Hydroxydodecanoyl-CoA <=> 3-Oxododecanoyl-CoA. (S)-3-Hydroxydodecanoyl-CoA + NAD+ <=> 3-Oxododecanoyl-CoA + NADH + H+ (R04741, EC 1.1.1.35). Catalysed by 3-hydroxyacyl-CoA dehydrogenase / enoyl-CoA hydratase / 3-hydroxybutyryl-CoA epimerase: HWI77_03150; 3-hydroxyacyl-CoA dehydrogenase / enoyl-CoA hydratase / 3-hydroxybutyryl-CoA epimerase / enoyl-CoA isomerase: fadB.
12. 3-Oxododecanoyl-CoA <=> Decanoyl-CoA + Acetyl-CoA. Decanoyl-CoA + Acetyl-CoA <=> CoA + 3-Oxododecanoyl-CoA (R04742, EC 2.3.1.16). Catalysed by acetyl-CoA acyltransferase: fadA.
13. Decanoyl-CoA <=> trans-Dec-2-enoyl-CoA. Decanoyl-CoA + FAD <=> trans-Dec-2-enoyl-CoA + FADH2 (R04754, EC 1.3.8.7). Catalysed by acyl-CoA dehydrogenase: HWI77_16905.
14. trans-Dec-2-enoyl-CoA <=> (S)-Hydroxydecanoyl-CoA. (S)-Hydroxydecanoyl-CoA <=> trans-Dec-2-enoyl-CoA + H2O (R04744, EC 4.2.1.17). Catalysed by 3-hydroxyacyl-CoA dehydrogenase / enoyl-CoA hydratase / 3-hydroxybutyryl-CoA epimerase: HWI77_03150; 3-hydroxyacyl-CoA dehydrogenase / enoyl-CoA hydratase / 3-hydroxybutyryl-CoA epimerase / enoyl-CoA isomerase: fadB.
15. (S)-Hydroxydecanoyl-CoA <=> 3-Oxodecanoyl-CoA. Reaction R04743.
16. 3-Oxodecanoyl-CoA <=> Octanoyl-CoA + Acetyl-CoA. Octanoyl-CoA + Acetyl-CoA <=> CoA + 3-Oxodecanoyl-CoA (R03778, EC 2.3.1.16). Catalysed by acetyl-CoA acyltransferase: fadA.
17. Octanoyl-CoA <=> trans-Oct-2-enoyl-CoA. Octanoyl-CoA + FAD <=> trans-Oct-2-enoyl-CoA + FADH2 (R03777, EC 1.3.8.7). Catalysed by acyl-CoA dehydrogenase: HWI77_16905.
18. trans-Oct-2-enoyl-CoA <=> (S)-3-Hydroxyoctanoyl-CoA. (S)-3-Hydroxyoctanoyl-CoA <=> trans-Oct-2-enoyl-CoA + H2O (R04746, EC 4.2.1.17). Catalysed by 3-hydroxyacyl-CoA dehydrogenase / enoyl-CoA hydratase / 3-hydroxybutyryl-CoA epimerase: HWI77_03150; 3-hydroxyacyl-CoA dehydrogenase / enoyl-CoA hydratase / 3-hydroxybutyryl-CoA epimerase / enoyl-CoA isomerase: fadB.
19. (S)-3-Hydroxyoctanoyl-CoA <=> 3-Oxooctanoyl-CoA. (S)-3-Hydroxyoctanoyl-CoA + NAD+ <=> 3-Oxooctanoyl-CoA + NADH + H+ (R04745, EC 1.1.1.35). Catalysed by 3-hydroxyacyl-CoA dehydrogenase / enoyl-CoA hydratase / 3-hydroxybutyryl-CoA epimerase: HWI77_03150; 3-hydroxyacyl-CoA dehydrogenase / enoyl-CoA hydratase / 3-hydroxybutyryl-CoA epimerase / enoyl-CoA isomerase: fadB.
20. 3-Oxooctanoyl-CoA <=> Hexanoyl-CoA + Acetyl-CoA. Hexanoyl-CoA + Acetyl-CoA <=> CoA + 3-Oxooctanoyl-CoA (R04747, EC 2.3.1.16). Catalysed by acetyl-CoA acyltransferase: fadA.
21. Hexanoyl-CoA <=> trans-Hex-2-enoyl-CoA. Hexanoyl-CoA + FAD <=> trans-Hex-2-enoyl-CoA + FADH2 (R04751, EC 1.3.8.7). Catalysed by acyl-CoA dehydrogenase: HWI77_16905.
22. trans-Hex-2-enoyl-CoA <=> (S)-Hydroxyhexanoyl-CoA. (S)-Hydroxyhexanoyl-CoA <=> trans-Hex-2-enoyl-CoA + H2O (R04749, EC 4.2.1.17). Catalysed by 3-hydroxyacyl-CoA dehydrogenase / enoyl-CoA hydratase / 3-hydroxybutyryl-CoA epimerase: HWI77_03150; 3-hydroxyacyl-CoA dehydrogenase / enoyl-CoA hydratase / 3-hydroxybutyryl-CoA epimerase / enoyl-CoA isomerase: fadB.
23. (S)-Hydroxyhexanoyl-CoA <=> 3-Oxohexanoyl-CoA. (S)-Hydroxyhexanoyl-CoA + NAD+ <=> 3-Oxohexanoyl-CoA + NADH + H+ (R04748, EC 1.1.1.35). Catalysed by 3-hydroxyacyl-CoA dehydrogenase / enoyl-CoA hydratase / 3-hydroxybutyryl-CoA epimerase: HWI77_03150; 3-hydroxyacyl-CoA dehydrogenase / enoyl-CoA hydratase / 3-hydroxybutyryl-CoA epimerase / enoyl-CoA isomerase: fadB.
24. 3-Oxohexanoyl-CoA <=> Butanoyl-CoA + Acetyl-CoA. Acetyl-CoA + Butanoyl-CoA <=> CoA + 3-Oxohexanoyl-CoA (R01177, EC 2.3.1.16, 2.3.1.9). Catalysed by acetyl-CoA C-acetyltransferase: HWI77_03155, HWI77_03215, HWI77_06475, HWI77_08095; acetyl-CoA acyltransferase: fadA.
25. Butanoyl-CoA <=> Crotonoyl-CoA. Butanoyl-CoA + FAD <=> FADH2 + Crotonoyl-CoA (R01175, EC 1.3.8.7). Catalysed by acyl-CoA dehydrogenase: HWI77_16905.
26. Crotonoyl-CoA <=> (S)-3-Hydroxybutanoyl-CoA. (S)-3-Hydroxybutanoyl-CoA <=> Crotonoyl-CoA + H2O (R03026, EC 4.2.1.17). Catalysed by 3-hydroxyacyl-CoA dehydrogenase / enoyl-CoA hydratase / 3-hydroxybutyryl-CoA epimerase: HWI77_03150; 3-hydroxyacyl-CoA dehydrogenase / enoyl-CoA hydratase / 3-hydroxybutyryl-CoA epimerase / enoyl-CoA isomerase: fadB.
27. (S)-3-Hydroxybutanoyl-CoA <=> Acetoacetyl-CoA. (S)-3-Hydroxybutanoyl-CoA + NAD+ <=> Acetoacetyl-CoA + NADH + H+ (R01975, EC 1.1.1.35). Catalysed by 3-hydroxyacyl-CoA dehydrogenase / enoyl-CoA hydratase / 3-hydroxybutyryl-CoA epimerase: HWI77_03150; 3-hydroxyacyl-CoA dehydrogenase / enoyl-CoA hydratase / 3-hydroxybutyryl-CoA epimerase / enoyl-CoA isomerase: fadB.
28. Acetoacetyl-CoA <=> Acetyl-CoA. 2 Acetyl-CoA <=> CoA + Acetoacetyl-CoA (R00238, EC 2.3.1.16, 2.3.1.9). Catalysed by acetyl-CoA C-acetyltransferase: HWI77_03155, HWI77_03215, HWI77_06475, HWI77_08095; acetyl-CoA acyltransferase: fadA.

Valine/isoleucine biosynthesis, pyruvate => valine / 2-oxobutanoate => isoleucine (module M00019, complete in this genome):
1. Pyruvate <=> (S)-2-Acetolactate. (S)-2-Acetolactate + CO2 <=> 2 Pyruvate (R00226, EC 2.2.1.6). Catalysed by acetolactate synthase I/II/III large subunit: HWI77_10995, HWI77_14245, alsS (HWI77_19050); acetolactate synthase I/III small subunit: ilvN (HWI77_14240).
2. (S)-2-Acetolactate <=> 3-Hydroxy-3-methyl-2-oxobutanoic acid (R05071, EC 1.1.1.86). Catalysed by ketol-acid reductoisomerase: ilvC (HWI77_14235).
3. 3-Hydroxy-3-methyl-2-oxobutanoic acid => (R)-2,3-Dihydroxy-3-methylbutanoate. (R)-2,3-Dihydroxy-3-methylbutanoate + NADP+ <=> 3-Hydroxy-3-methyl-2-oxobutanoic acid + NADPH + H+ (R04440, EC 1.1.1.86). Catalysed by ketol-acid reductoisomerase: ilvC.
- Alternative to steps 2-3: (S)-2-Acetolactate => (R)-2,3-Dihydroxy-3-methylbutanoate. (R)-2,3-Dihydroxy-3-methylbutanoate + NADP+ <=> (S)-2-Acetolactate + NADPH + H+ (R04439, EC 1.1.1.86). Catalysed by ketol-acid reductoisomerase: ilvC.
4. (R)-2,3-Dihydroxy-3-methylbutanoate <=> 3-Methyl-2-oxobutanoic acid. (R)-2,3-Dihydroxy-3-methylbutanoate <=> 3-Methyl-2-oxobutanoic acid + H2O (R04441, EC 4.2.1.9). Catalysed by dihydroxy-acid dehydratase: ilvD (HWI77_00140).
5. 3-Methyl-2-oxobutanoic acid <=> L-Valine. L-Valine + 2-Oxoglutarate <=> 3-Methyl-2-oxobutanoic acid + L-Glutamate (R01214, EC 2.6.1.42). Catalysed by branched-chain amino acid aminotransferase: HWI77_02855.
6. New starting compound: 2-Oxobutanoate <=> (S)-2-Aceto-2-hydroxybutanoate. Pyruvate + 2-Oxobutanoate <=> (S)-2-Aceto-2-hydroxybutanoate + CO2 (R08648, EC 2.2.1.6). Catalysed by acetolactate synthase I/II/III large subunit: HWI77_10995, HWI77_14245, alsS; acetolactate synthase I/III small subunit: ilvN.
7. (S)-2-Aceto-2-hydroxybutanoate <=> (R)-3-Hydroxy-3-methyl-2-oxopentanoate (R05069, EC 1.1.1.86). Catalysed by ketol-acid reductoisomerase: ilvC.
8. (R)-3-Hydroxy-3-methyl-2-oxopentanoate => (R)-2,3-Dihydroxy-3-methylpentanoate. (R)-2,3-Dihydroxy-3-methylpentanoate + NADP+ <=> (R)-3-Hydroxy-3-methyl-2-oxopentanoate + NADPH + H+ (R05068, EC 1.1.1.86). Catalysed by ketol-acid reductoisomerase: ilvC.
9. (R)-2,3-Dihydroxy-3-methylpentanoate <=> (S)-3-Methyl-2-oxopentanoic acid. (R)-2,3-Dihydroxy-3-methylpentanoate <=> (S)-3-Methyl-2-oxopentanoic acid + H2O (R05070, EC 4.2.1.9). Catalysed by dihydroxy-acid dehydratase: ilvD.
10. (S)-3-Methyl-2-oxopentanoic acid <=> L-Isoleucine. L-Isoleucine + 2-Oxoglutarate <=> (S)-3-Methyl-2-oxopentanoic acid + L-Glutamate (R02199, EC 2.6.1.42). Catalysed by branched-chain amino acid aminotransferase: HWI77_02855.

Gluconeogenesis, oxaloacetate => fructose-6P (module M00003, complete in this genome):
1. Oxaloacetate <=> Phosphoenolpyruvate. GTP + Oxaloacetate <=> GDP + Phosphoenolpyruvate + CO2 (R00431, EC 4.1.1.32). Catalysed by phosphoenolpyruvate carboxykinase (GTP): HWI77_04455. Alternatively: ITP + Oxaloacetate <=> IDP + Phosphoenolpyruvate + CO2 (R00726, EC 4.1.1.32). Catalysed by phosphoenolpyruvate carboxykinase (GTP): HWI77_04455.
2. Phosphoenolpyruvate <=> 2-Phospho-D-glycerate. 2-Phospho-D-glycerate <=> Phosphoenolpyruvate + H2O (R00658, EC 4.2.1.11). Catalysed by enolase 1/2/3: eno (HWI77_08480).
3. 2-Phospho-D-glycerate <=> 3-Phospho-D-glycerate (R01518, EC 5.4.2.12). Catalysed by 2,3-bisphosphoglycerate-independent phosphoglycerate mutase: HWI77_15765.
4. 3-Phospho-D-glycerate <=> 3-Phospho-D-glyceroyl phosphate. ATP + 3-Phospho-D-glycerate <=> ADP + 3-Phospho-D-glyceroyl phosphate (R01512, EC 2.7.2.3). Catalysed by phosphoglycerate kinase: HWI77_06520.
5. 3-Phospho-D-glyceroyl phosphate <=> D-Glyceraldehyde 3-phosphate. D-Glyceraldehyde 3-phosphate + Orthophosphate + NAD+ <=> 3-Phospho-D-glyceroyl phosphate + NADH + H+ (R01061, EC 1.2.1.12). Catalysed by glyceraldehyde 3-phosphate dehydrogenase (phosphorylating): HWI77_06000, HWI77_11775.
6. D-Glyceraldehyde 3-phosphate <=> Glycerone phosphate (R01015, EC 5.3.1.1). Catalysed by triosephosphate isomerase (TIM): HWI77_15285.
7. Glycerone phosphate + D-Glyceraldehyde 3-phosphate <=> D-Fructose 1,6-bisphosphate. D-Fructose 1,6-bisphosphate <=> Glycerone phosphate + D-Glyceraldehyde 3-phosphate (R01068, EC 4.1.2.13). Catalysed by fructose-bisphosphate aldolase, class II: HWI77_08985.
8. D-Fructose 1,6-bisphosphate <=> D-Fructose 6-phosphate. D-Fructose 1,6-bisphosphate + H2O <=> D-Fructose 6-phosphate + Orthophosphate (R00762, EC 3.1.3.11). Catalysed by fructose-1,6-bisphosphatase I: HWI77_05195.

Methylcitrate cycle (module M00982, complete in this genome):
1. Oxaloacetate + Propanoyl-CoA <=> 2-Methylcitrate. 2-Methylcitrate + CoA <=> Propanoyl-CoA + Oxaloacetate + H2O (R00931, EC 2.3.3.5). Catalysed by 2-methylcitrate synthase: prpC (HWI77_16480).
2. 2-Methylcitrate <=> 2-Methyl-trans-aconitate. 2-Methylcitrate <=> 2-Methyl-trans-aconitate + H2O (R11263, EC 4.2.1.117). Catalysed by 2-methylcitrate dehydratase (2-methyl-trans-aconitate forming): acnD (HWI77_16475).
3. 2-Methyl-trans-aconitate <=> (Z)-But-2-ene-1,2,3-tricarboxylate (R11264, EC 5.3.3.-). Catalysed by 2-methylaconitate isomerase: prpF (HWI77_03685).
4. (Z)-But-2-ene-1,2,3-tricarboxylate <=> (2S,3R)-3-Hydroxybutane-1,2,3-tricarboxylate. (2S,3R)-3-Hydroxybutane-1,2,3-tricarboxylate <=> (Z)-But-2-ene-1,2,3-tricarboxylate + H2O (R04425, EC 4.2.1.99). Catalysed by aconitate hydratase 2 / 2-methylisocitrate dehydratase: HWI77_09285; aconitate hydratase A / 2-methylisocitrate dehydratase: acnA (HWI77_14140).
5. (2S,3R)-3-Hydroxybutane-1,2,3-tricarboxylate <=> Succinate. (2S,3R)-3-Hydroxybutane-1,2,3-tricarboxylate <=> Pyruvate + Succinate (R00409, EC 4.1.3.30). Catalysed by isocitrate/methylisocitrate lyase: HWI77_11370; methylisocitrate lyase: prpB (HWI77_16485).
6. Succinate <=> Fumarate. Quinone + Succinate <=> Hydroquinone + Fumarate (R02164, EC 1.3.5.1). Catalysed by succinate dehydrogenase flavoprotein subunit: HWI77_04000; succinate dehydrogenase iron-sulfur subunit: HWI77_04005; succinate dehydrogenase cytochrome b subunit: sdhC (HWI77_03990); succinate dehydrogenase membrane anchor subunit: sdhD (HWI77_03995).
7. Fumarate <=> (S)-Malate. (S)-Malate <=> Fumarate + H2O (R01082, EC 4.2.1.2). Catalysed by fumarate hydratase, class II: fumC (HWI77_07525).
8. (S)-Malate <=> Oxaloacetate. (S)-Malate + NAD+ <=> Oxaloacetate + NADH + H+ (R00342, EC 1.1.1.37). Catalysed by malate dehydrogenase: HWI77_14515. Alternatively: (S)-Malate + Quinone <=> Oxaloacetate + Hydroquinone (R00361, EC 1.1.5.4). Catalysed by malate dehydrogenase (quinone): mqo (HWI77_13480), mqo (HWI77_18385).

Benzoate degradation, benzoate => catechol / methylbenzoate => methylcatechol (module M00551, complete in this genome):
1. Benzoate <=> (1R,6S)-1,6-Dihydroxycyclohexa-2,4-diene-1-carboxylate. Benzoate + NADH + H+ + Oxygen <=> (1R,6S)-1,6-Dihydroxycyclohexa-2,4-diene-1-carboxylate + NAD+ (R05621, EC 1.14.12.10). Catalysed by benzoate/toluate 1,2-dioxygenase subunit alpha: benA (HWI77_08280); benzoate/toluate 1,2-dioxygenase subunit beta: benB (HWI77_08285); benzoate/toluate 1,2-dioxygenase reductase component: HWI77_08290.
2. (1R,6S)-1,6-Dihydroxycyclohexa-2,4-diene-1-carboxylate <=> Catechol. (1R,6S)-1,6-Dihydroxycyclohexa-2,4-diene-1-carboxylate + NAD+ <=> Catechol + NADH + CO2 + H+ (R00813, EC 1.3.1.25). Catalysed by dihydroxycyclohexadiene carboxylate dehydrogenase: HWI77_08295.
3. New starting compound: Toluate <=> cis-1,2-Dihydroxy-4-methylcyclohexa-3,5-diene-1-carboxylate. Toluate + Oxygen + NADH + H+ <=> cis-1,2-Dihydroxy-4-methylcyclohexa-3,5-diene-1-carboxylate + NAD+ (R05290, EC 1.14.12.-). Catalysed by benzoate/toluate 1,2-dioxygenase subunit alpha: benA; benzoate/toluate 1,2-dioxygenase subunit beta: benB; benzoate/toluate 1,2-dioxygenase reductase component: HWI77_08290.
4. cis-1,2-Dihydroxy-4-methylcyclohexa-3,5-diene-1-carboxylate <=> 4-Methylcatechol. cis-1,2-Dihydroxy-4-methylcyclohexa-3,5-diene-1-carboxylate + NAD+ <=> 4-Methylcatechol + CO2 + NADH + H+ (R05292, EC 1.3.1.67). Catalysed by dihydroxycyclohexadiene carboxylate dehydrogenase: HWI77_08295.
5. New starting compound: o-Toluate <=> 1,2-Dihydroxy-6-methylcyclohexa-3,5-dienecarboxylate. o-Toluate + Oxygen + NADH + H+ <=> 1,2-Dihydroxy-6-methylcyclohexa-3,5-dienecarboxylate + NAD+ (R05428, EC 1.14.12.-). Catalysed by benzoate/toluate 1,2-dioxygenase subunit alpha: benA; benzoate/toluate 1,2-dioxygenase subunit beta: benB; benzoate/toluate 1,2-dioxygenase reductase component: HWI77_08290.
6. 1,2-Dihydroxy-6-methylcyclohexa-3,5-dienecarboxylate <=> 2,3-Dihydroxytoluene. 1,2-Dihydroxy-6-methylcyclohexa-3,5-dienecarboxylate + NAD+ <=> 2,3-Dihydroxytoluene + NADH + CO2 + H+ (R05314, EC 1.3.1.68). Catalysed by dihydroxycyclohexadiene carboxylate dehydrogenase: HWI77_08295.
7. New starting compound: m-Methylbenzoate <=> 1,6-Dihydroxy-5-methylcyclohexa-2,4-dienecarboxylate. m-Methylbenzoate + NADH + Oxygen + H+ <=> 1,6-Dihydroxy-5-methylcyclohexa-2,4-dienecarboxylate + NAD+ (R05665, EC 1.14.12.-). Catalysed by benzoate/toluate 1,2-dioxygenase subunit alpha: benA; benzoate/toluate 1,2-dioxygenase subunit beta: benB; benzoate/toluate 1,2-dioxygenase reductase component: HWI77_08290.
8. 1,6-Dihydroxy-5-methylcyclohexa-2,4-dienecarboxylate <=> 2,3-Dihydroxytoluene. 1,6-Dihydroxy-5-methylcyclohexa-2,4-dienecarboxylate + NAD+ <=> 2,3-Dihydroxytoluene + CO2 + NADH + H+ (R05309, EC 1.3.1.-). Catalysed by dihydroxycyclohexadiene carboxylate dehydrogenase: HWI77_08295.

Pimeloyl-ACP biosynthesis, BioC-BioH pathway, malonyl-ACP => pimeloyl-ACP (module M00572, complete in this genome):
1. Malonyl-[acyl-carrier protein] <=> Malonyl-[acp] methyl ester. S-Adenosyl-L-methionine + Malonyl-[acyl-carrier protein] <=> S-Adenosyl-L-homocysteine + Malonyl-[acp] methyl ester (R09543, EC 2.1.1.197). Catalysed by malonyl-CoA O-methyltransferase: bioC (HWI77_13070).
2. Malonyl-[acp] methyl ester <=> 3-Ketoglutaryl-[acp] methyl ester. Reaction R10115.
3. 3-Ketoglutaryl-[acp] methyl ester <=> 3-Hydroxyglutaryl-[acp] methyl ester. 3-Ketoglutaryl-[acp] methyl ester + NADPH + H+ <=> 3-Hydroxyglutaryl-[acp] methyl ester + NADP+ (R10116, EC 1.1.1.100). Catalysed by 3-oxoacyl-[acyl-carrier protein] reductase: HWI77_06480, fabG.
4. 3-Hydroxyglutaryl-[acp] methyl ester <=> Enoylglutaryl-[acp] methyl ester. 3-Hydroxyglutaryl-[acp] methyl ester <=> Enoylglutaryl-[acp] methyl ester + H2O (R10117, EC 4.2.1.59). Catalysed by 3-hydroxyacyl-[acyl-carrier-protein] dehydratase: fabZ.
5. Enoylglutaryl-[acp] methyl ester <=> Glutaryl-[acp] methyl ester. Enoylglutaryl-[acp] methyl ester + NADPH + H+ <=> Glutaryl-[acp] methyl ester + NADP+ (R10118, EC 1.3.1.10). Catalysed by enoyl-[acyl-carrier protein] reductase I: HWI77_14305.
6. Glutaryl-[acp] methyl ester <=> 3-Ketopimeloyl-[acp] methyl ester. Reaction R10119.
7. 3-Ketopimeloyl-[acp] methyl ester <=> 3-Hydroxypimeloyl-[acp] methyl ester. 3-Ketopimeloyl-[acp] methyl ester + NADPH + H+ <=> 3-Hydroxypimeloyl-[acp] methyl ester + NADP+ (R10120, EC 1.1.1.100). Catalysed by 3-oxoacyl-[acyl-carrier protein] reductase: HWI77_06480, fabG.
8. 3-Hydroxypimeloyl-[acp] methyl ester <=> Enoylpimeloyl-[acp] methyl ester. 3-Hydroxypimeloyl-[acp] methyl ester <=> Enoylpimeloyl-[acp] methyl ester + H2O (R10121, EC 4.2.1.59). Catalysed by 3-hydroxyacyl-[acyl-carrier-protein] dehydratase: fabZ.
9. Enoylpimeloyl-[acp] methyl ester <=> Pimeloyl-[acyl-carrier protein] methyl ester. Enoylpimeloyl-[acp] methyl ester + NADPH + H+ <=> Pimeloyl-[acyl-carrier protein] methyl ester + NADP+ (R10122, EC 1.3.1.10). Catalysed by enoyl-[acyl-carrier protein] reductase I: HWI77_14305.
10. Pimeloyl-[acyl-carrier protein] methyl ester <=> Pimeloyl-[acyl-carrier protein]. Reaction R09725.

UDP-MurNAc biosynthesis, Fru-6P => UDP-MurNAc (module M00995, complete in this genome):
1. D-Fructose 6-phosphate <=> D-Glucosamine 6-phosphate. L-Glutamine + D-Fructose 6-phosphate <=> L-Glutamate + D-Glucosamine 6-phosphate (R00768, EC 2.6.1.16). Catalysed by glutamine---fructose-6-phosphate transaminase (isomerizing): glmS (HWI77_00335).
2. D-Glucosamine 6-phosphate <=> alpha-D-Glucosamine 1-phosphate. alpha-D-Glucosamine 1-phosphate <=> D-Glucosamine 6-phosphate (R02060, EC 5.4.2.10). Catalysed by phosphoglucosamine mutase: glmM (HWI77_00730).
3. alpha-D-Glucosamine 1-phosphate <=> N-Acetyl-alpha-D-glucosamine 1-phosphate. Acetyl-CoA + alpha-D-Glucosamine 1-phosphate <=> CoA + N-Acetyl-alpha-D-glucosamine 1-phosphate (R05332, EC 2.3.1.157). Catalysed by bifunctional UDP-N-acetylglucosamine pyrophosphorylase / glucosamine-1-phosphate N-acetyltransferase: glmU (HWI77_00340).
4. N-Acetyl-alpha-D-glucosamine 1-phosphate <=> UDP-N-acetyl-alpha-D-glucosamine. UTP + N-Acetyl-alpha-D-glucosamine 1-phosphate <=> Diphosphate + UDP-N-acetyl-alpha-D-glucosamine (R00416, EC 2.7.7.23). Catalysed by bifunctional UDP-N-acetylglucosamine pyrophosphorylase / glucosamine-1-phosphate N-acetyltransferase: glmU.
5. UDP-N-acetyl-alpha-D-glucosamine <=> UDP-N-acetyl-3-(1-carboxyvinyl)-D-glucosamine. Phosphoenolpyruvate + UDP-N-acetyl-alpha-D-glucosamine <=> UDP-N-acetyl-3-(1-carboxyvinyl)-D-glucosamine + Orthophosphate (R00660, EC 2.5.1.7). Catalysed by UDP-N-acetylglucosamine 1-carboxyvinyltransferase: murA (HWI77_13715).
